One subsystem of 1768.39 (emmamglass/ProbioticsAndWomensHealth), a genome-scale metabolic model of Mycobacterium kansasii: 3 reactions and 2 genes.
The model file names no subsystems; reactions are grouped by the subsystem or pathway that their identifiers have in BiGG, VMH, KEGG or MetaCyc, so a group may be only a fragment of its pathway.
The model names genes by KEGG entries, such as sdv:BN159_2506. These are probably homologs, not this organism's own genes.

1. aclacinomycin N:oxygen oxidoreductase, EC 1.1.3.-, 1.1.3.45
   (1R,2R,4S)-2-ethyl-2,7-dihydroxy-1-(methoxycarbonyl)-6,11-dioxo-4-{[2,3,6-trideoxy-4-O-{2,6-dideoxy-4-O-[(2S,5S,6S)-5-hydroxy-6-methyltetrahydro-2H-pyran-2-yl]-alpha-L-lyxo-hexopyranosyl}-3-(dimethylammonio)-alpha-L-lyxo-hexopyranosyl]oxy}-1,2,3,4,6,11-hexahydrotetracen-5-olate + O2 → (1R,2R,4S)-2-ethyl-2,7-dihydroxy-1-(methoxycarbonyl)-6,11-dioxo-4-{[2,3,6-trideoxy-4-O-{2,6-dideoxy-4-O-[(2R,6S)-6-methyl-5-oxotetrahydro-2H-pyran-2-yl]-alpha-L-lyxo-hexopyranosyl}-3-(dimethylammonio)-alpha-L-lyxo-hexopyranosyl]oxy}-1,2,3,4,6,11-hexahydrotetracen-5-olate + H2O2  (cytosol)
   Genes: ag:ABI15166

2. aclacinomycin A:oxygen oxidoreductase, EC 1.3.3.-, 1.3.3.14
   O2 + (1R,2R,4S)-2-ethyl-2,7-dihydroxy-1-(methoxycarbonyl)-6,11-dioxo-4-{[2,3,6-trideoxy-4-O-{2,6-dideoxy-4-O-[(2R,6S)-6-methyl-5-oxotetrahydro-2H-pyran-2-yl]-alpha-L-lyxo-hexopyranosyl}-3-(dimethylammonio)-alpha-L-lyxo-hexopyranosyl]oxy}-1,2,3,4,6,11-hexahydrotetracen-5-olate → (1R,2R,4S)-2-ethyl-2,7-dihydroxy-1-(methoxycarbonyl)-6,11-dioxo-4-{[2,3,6-trideoxy-4-O-{2,6-dideoxy-4-O-[(2R,6S)-6-methyl-5-oxo-5,6-dihydro-2H-pyran-2-yl]-alpha-L-lyxo-hexopyranosyl}-3-(dimethylazaniumyl)-alpha-L-lyxo-hexopyranosyl]oxy}-1,2,3,4,6,11-hexahydrotetracen-5-olate + H2O2  (cytosol)
   Genes: ag:ABI15166

3. rxn04527
   (S)-DNPA + 2 H+ ⇌ 5-Deoxodihydrokalafungin  (cytosol)
   Genes: sdv:BN159_2506

Genes: ag:ABI15166, sdv:BN159_2506

Subsystem: Biosynthesis of type II polyketide products